Cardiolipin Biosynthesis CL(20:3(11Z,14Z,17Z)/20:5(5Z,8Z,11Z,14Z,17Z)/22:5(7Z,10Z,13Z,16Z,19Z)/16:0) (SMP0337760)

Organism: Mus musculus
Category: Metabolite Pathway / Metabolic

Summary
Cardiolipin (CL) is an important component of the inner mitochondrial membrane where it constitutes about 20% of the total lipid composition. It is essential for the optimal function of numerous enzymes that are involved in mitochondrial energy metabolism (Wikipedia). Cardiolipin biosynthesis occurs mainly in the mitochondria, but there also exists an alternative synthesis route for CDP-diacylglycerol that takes place in the endoplasmic reticulum. This second route may supplement this pathway. All membrane-localized enzymes are coloured dark green in the image. First, dihydroxyacetone phosphate (or glycerone phosphate) from glycolysis is used by the cytosolic enzyme glycerol-3-phosphate dehydrogenase [NAD(+)] to synthesize sn-glycerol 3-phosphate. Second, the mitochondrial outer membrane enzyme glycerol-3-phosphate acyltransferase esterifies an acyl-group to the sn-1 position of sn-glycerol 3-phosphate to form 1-acyl-sn-glycerol 3-phosphate (lysophosphatidic acid or LPA). Third, the enzyme 1-acyl-sn-glycerol-3-phosphate acyltransferase converts LPA into phosphatidic acid (PA or 1,2-diacyl-sn-glycerol 3-phosphate) by esterifying an acyl-group to the sn-2 position of the glycerol backbone. PA is then transferred to the inner mitochondrial membrane to continue cardiolipin synthesis. Fourth, magnesium-dependent phosphatidate cytidylyltransferase catalyzes the conversion of PA into CDP-diacylglycerol. Fifth, CDP-diacylglycerol--glycerol-3-phosphate 3-phosphatidyltransferase synthesizes phosphatidylglycerophosphate (PGP). Sixth, phosphatidylglycerophosphatase and protein-tyrosine phosphatase dephosphorylates PGP to form phosphatidylglycerol (PG). Last, cardiolipin synthase catalyzes the synthesis of cardiolipin by transferring a phosphatidyl group from a second CDP-diacylglycerol to PG. It requires a divalent metal cation cofactor.

Proteins
Glycerol-3-phosphate dehydrogenase [NAD(+)], cytoplasmic (Gpd1, P13707); Glycerol-3-phosphate dehydrogenase [NAD(+)], cytoplasmic (Gpd1, Q5DTS5); 1-Acyl-sn-glycerol-3-phosphate acyltransferase epsilon (Agpat5, Q9D1E8); 1-acyl-sn-glycerol-3-phosphate acyltransferase epsilon (Agpat5, Q8CGN6); Phosphatidate cytidylyltransferase 2 (Cds2, Q99L43); Phosphatidate cytidylyltransferase 2 (Cds2, Q6NSU1); CDP-diacylglycerol--glycerol-3-phosphate 3-phosphatidyltransferase, mitochondrial (Pgs1, Q8BHF7); CDP-diacylglycerol--glycerol-3-phosphate 3-phosphatidyltransferase, mitochondrial (Pgs1, Q8R4R7); Phosphatidylglycerophosphatase and protein-tyrosine phosphatase 1 (Ptpmt1, Q66GT5); Phosphatidylglycerophosphatase and protein-tyrosine phosphatase 1 (Ptpmt1, Q9D622); Glycerol-3-phosphate acyltransferase; Cardiolipin synthase

Genes in the diagram
Gpam, Crls1

Metabolites
CDP-DG(22:5(7Z,10Z,13Z,16Z,19Z)/16:0); Coenzyme A; Cytidine monophosphate; Cytidine triphosphate; Dihydroxyacetone phosphate; Eicosapentaenoyl-CoA; Eicosatrienoyl-CoA; Glycerol 3-phosphate; Hydrogen Ion; NAD; NADH; PG(16:0/16:0); Phosphate; Pyrophosphate; Water

Reactions among these elements
1. Dihydroxyacetone phosphate + NADH => Glycerol 3-phosphate + NAD; catalysed by Glycerol-3-phosphate dehydrogenase [NAD(+)], cytoplasmic (Gpd1)

References
PMID 3027100, PMID 3755721, PMID 3015943, PMID 1721057, PMID 16682971, PMID 16141072